One subsystem of KBase model GCF_000632805.1, a genome-scale metabolic model of Dyella jiangningensis: 3 reactions and 6 genes.
The model file names no subsystems; reactions are grouped by the subsystem or pathway that their identifiers have in BiGG, VMH, KEGG or MetaCyc, so a group may be only a fragment of its pathway.

reaction | equation | compartment | EC | gene rule | PMID
Sedoheptulose 1,7-bisphosphate D-glyceraldehyde-3-phosphate-lyase | Sedoheptulose 1,7-bisphosphate ⇌ Glycerone-phosphate + D-Erythrose4-phosphate | cytosol | 4.1.2.-, 4.1.2.13 | CH75_RS23225 and CH75_RS00735 | -
D-Fructose 6-phosphate:D-glyceraldehyde-3-phosphate glycolaldehyde transferase | D-fructose-6-phosphate + Glyceraldehyde3-phosphate ⇌ D-Xylulose5-phosphate + D-Erythrose4-phosphate | cytosol | 2.2.1.1 | CH75_RS23240 and CH75_RS08075 and CH75_RS00750 | -
D-fructose-6-phosphate D-erythrose-4-phosphate-lyase (adding phosphate; acetyl-phosphate-forming) | Phosphate + D-fructose-6-phosphate → H2O + Acetylphosphate + D-Erythrose4-phosphate | cytosol | 4.1.2.22 | CH75_RS07385 | -

Genes: CH75_RS23225, CH75_RS00735, CH75_RS07385, CH75_RS23240, CH75_RS08075, CH75_RS00750

Subsystem: Carbon fixation in photosynthetic organisms